FRUCTOSE AND MANNOSE METABOLISM in an organism or community that the file does not name
Subsystem of reduced_model_S42 (LewisLabUCSD/iCHO3K), a genome-scale metabolic model of an organism or community that the file does not name. It holds 20 reactions and 28 genes.

1. Fucokinase (FK), EC 2.7.1.52
   atp c10h12n5o13p3 + l-fucose → H+ + adp c10h12n5o10p2 + l-fucose 1-phosphate  (cytosol)
   Genes: Fcsk

2. fucose-1-phosphate guanylyltransferase (F1PGT), EC 2.7.7.30
   H+ + gtp c10h12n5o14p3 + l-fucose 1-phosphate ⇌ diphosphate + gdp-l-fucose  (cytosol)
   Genes: Fpgt

3. hexokinase (D-mannose:ATP) (HEX4), EC 2.7.1.1, 2.7.1.7
   atp c10h12n5o13p3 + d-mannose → H+ + adp c10h12n5o10p2 + d-mannose 6-phosphate  (cytosol)
   Genes: Gck or Hk1 or Hk2 or Hk3 or Hkdc1

4. mannose-6-phosphate isomerase (MAN6PI), EC 5.3.1.8
   d-mannose 6-phosphate ⇌ d-fructose 6-phosphate  (cytosol)
   Genes: Mpi

5. phosphofructokinase (UTP-dependent) (r0191)
   Uridine 5'-triphosphate + d-fructose 6-phosphate → H+ + d-fructose 1,6-bisphosphate + udp c9h11n2o12p2  (cytosol)
   Genes: Pfkp or Pfkl or Pfkm or (Pfkp and Pfkl) or (Pfkp and Pfkm) or (Pfkm and Pfkl)

6. 6-phosphofructo-2-kinase (PFK26), EC 2.7.1.105
   atp c10h12n5o13p3 + d-fructose 6-phosphate → H+ + adp c10h12n5o10p2 + d fructose 2 6 bisphosphate c6h10o12p2  (cytosol)
   Genes: Pfkfb1 or Pfkfb3 or Pfkfb4 or Pfkfb2

7. Fructose-2,6-bisphosphate 2-phosphatase (FBP26), EC 3.1.3.46
   h2o + d fructose 2 6 bisphosphate c6h10o12p2 → phosphate + d-fructose 6-phosphate  (cytosol)
   Genes: Pfkfb1 or Pfkfb3 or Pfkfb4 or Pfkfb2 or Tigar

8. phosphomannomutase (PMANM), EC 5.4.2.8
   d-mannose 1-phosphate ⇌ d-mannose 6-phosphate  (cytosol)
   Genes: Pmm2 or Pmm1

9. mannose-1-phosphate guanylyltransferase (GDP) (MAN1PT2), EC 2.7.7.22
   H+ + gdp c10h12n5o11p2 + d-mannose 1-phosphate → phosphate + gdp-d-mannose  (cytosol)
   Genes: Gmppa or Gmppb

10. GDP-D-mannose dehydratase (GMAND), EC 4.2.1.47
   gdp-d-mannose → h2o + gdp-4-dehydro-6-deoxy-d-mannose  (cytosol)
   Genes: Gmds

11. GTP:alpha-D-mannose-1-phosphate guanylyltransferase Fructose and mannose metabolism EC:2.7.7.13 (r0208)
   H+ + gtp c10h12n5o14p3 + d-mannose 1-phosphate → diphosphate + gdp-d-mannose  (cytosol)
   Genes: Gmppa or Gmppb

12. Glycolysis / Glyconeogenesis EC:2.7.1.1 (r0360)
   itp c10h11n4o14p3 + d-mannose → H+ + idp c10h11n4o11p2 + d-mannose 6-phosphate  (cytosol)
   Genes: Hk1 or Hk2 or Hk3

13. Glycolysis / Glyconeogenesis EC:2.7.1.1 (r0361)
   datp c10h12n5o12p3 + d-mannose → H+ + dadp c10h12n5o9p2 + d-mannose 6-phosphate  (cytosol)
   Genes: Hk1 or Hk2 or Hk3

14. D-sorbitol reductase (SBTR), EC 1.1.1.19, 1.1.1.2, 1.1.1.21
   H+ + NADPH + d-glucose → NADP+ + Sorbitol  (cytosol)
   Genes: Akr1a1 or Akr1b1

15. D-sorbitol dehydrogenase (D-fructose producing) (SBTD_D2), EC 1.1.1.14, 1.1.1.15
   NAD+ + Sorbitol → H+ + NADH + d-fructose  (cytosol)
   Genes: Sord

16. hexokinase (D-fructose:ATP) (HEX7), EC 2.7.1.1, 2.7.1.4
   atp c10h12n5o13p3 + d-fructose → H+ + adp c10h12n5o10p2 + d-fructose 6-phosphate  (cytosol)
   Genes: Gck or Hk1 or Hk2 or Hk3 or Hkdc1

17. ketohexokinase (KHK), EC 2.7.1.3
   atp c10h12n5o13p3 + d-fructose → H+ + adp c10h12n5o10p2 + d-fructose 1-phosphate  (cytosol)
   Genes: Khk

18. D-Fructose 1-phosphate D-glyceraldehyde-3-phosphate-lyase (FBA2), EC 4.1.2.13
   d-fructose 1-phosphate ⇌ dihydroxyacetone phosphate + d-glyceraldehyde  (cytosol)
   Genes: Aldoa or Aldob or Aldoc

19. Glycolysis / Glyconeogenesis EC:2.7.1.1 (r0357)
   itp c10h11n4o14p3 + d-fructose → H+ + d-fructose 6-phosphate + idp c10h11n4o11p2  (cytosol)
   Genes: Hk1 or Hk2 or Hk3

20. Glycolysis / Glyconeogenesis EC:2.7.1.1 (r0358)
   datp c10h12n5o12p3 + d-fructose → H+ + d-fructose 6-phosphate + dadp c10h12n5o9p2  (cytosol)
   Genes: Hk1 or Hk2 or Hk3

Genes: Pfkp, Pfkl, Pfkm, Fpgt, Aldoa, Aldob, Aldoc, Pfkfb1, Pfkfb3, Pfkfb4, Pfkfb2, Tigar, Fcsk, Gmds, Gck, Hk1, Hk2, Hk3, Hkdc1, Khk, Gmppa, Gmppb, Mpi, Pmm2, Pmm1, Sord, Akr1a1, Akr1b1